Pseudomonas_aeruginosa_T63266_SEED_model (liaochen1988/Source_code_for_Pseudomonas_Metabolomics_Paper): Exchange and demand reactions
Organism: Pseudomonas aeruginosa
93 reactions.

Boundary reactions, extracellular_0, both ways: H+; Fumarate; Urea; Succinate; L-methionine R-oxide; Pb; Glycine; PPi; Salicin; L-Proline; Na+; Cd2+; Cbl; L-Lysine; Cadaverine; GLUM; D-Fructose; H2O; L-Glutamate; Ubiquinone-8; Ubiquinol-8; Cu2+; Glycerol-3-phosphate; D-Mannitol; (R)-3-Hydroxybutanoate; NH3; L-Arginine; Ornithine; hexanesulfonate; Malonate; Maltose; Nicotinamide ribonucleotide; Glycerol; GABA; L-Methionine; Zn2+; Palmitate; L-Histidine; Sucrose; ethanesulfonate; Dulcose; Taurine; D-Serine; Spermidine; L-Serine; D-Methionine; N-Acetyl-D-glucosamine; L-Alanine; Ursin; Putrescine; XAN; Allantoin; Sorbitol; D-Alanine; Cytosine; Mg; K+; D-Mannose; Thiamin; L-Lactate; Isethionate; butanesulfonate; Phosphate; L-Tryptophan; Sulfate; fe3; Myristic acid; Mn2+; Co2+; L-Methionine S-oxide; Hg2+; Aminoethanol; L-Cysteate; D-Glucose; MOPS; TRHL; HYXN; Sulfoacetate; H2S2O3; L-Tyrosine; O2; Choline; methanesulfonate; Uracil; ocdca; L-Phenylalanine; L-Malate; CO2; Cl-; 4-Hydroxy-benzylalcohol; Ca2+.
Boundary reactions, cytosol_0, both ways: glycogen(n-1); Biomass.